One subsystem of AGORA2 Yersinia enterocolitica subsp palearctica 556 8265, a genome-scale metabolic model of Yersinia enterocolitica subsp palearctica 556 8265, version 2.01: 20 reactions and 19 genes.

- S-Adenosyl-L-methionine + zymosterol ⇌ S-Adenosyl-L-homocysteine + Fecosterol + proton in the cytosol. S-Adenosyl-L-methionine:zymosterol C-methyltransferase, encoded by YEPF_RS08760 or WP_005165383.1.
- S-Adenosyl-L-methionine + Cycloartenol ⇌ 24-Methylenecycloartanol + S-Adenosyl-L-homocysteine + proton in the cytosol. S-Adenosyl-L-methionine: Cycloartenol Methyltransferase, encoded by WP_005165383.1 or YEPF_RS08760.
- Protein N6,N6-dimethyl-L-lysine + S-Adenosyl-L-methionine ⇌ Protein N6,N6,N6-trimethyl-L-lysine + S-Adenosyl-L-homocysteine in the cytosol. S-Adenosyl-L-methionine:cytochrome-c-L-lysine N6-methyltransferase, encoded by YEPF_RS13570.
- S-Adenosyl-L-methionine + Calmodulin L-lysine ⇌ S-Adenosyl-L-homocysteine + Calmodulin N6-methyl-L-lysine + proton in the cytosol. S-Adenosyl-L-methionine:calmodulin-L-lysine N6-methyltransferase, encoded by YEPF_RS13570.
- 16-Methoxy-2,3-dihydro-3-hydroxytabersonine + S-Adenosyl-L-methionine ⇌ S-Adenosyl-L-homocysteine + Deacetoxyvindoline + proton in the cytosol. S-adenosyl-L-methionine:16-methoxy-2,3-dihydro-3-hydroxytabersonine N-methyltransferase, encoded by WP_005156776.1 or YEPF_RS08260.
- S-Adenosyl-L-methionine + Apigenin ⇌ Acacetin + S-Adenosyl-L-homocysteine + proton in the cytosol. S-Adenosyl-L-methionine:5,7,4-trihydroxyflavone 4-O-methyltransferase, encoded by WP_050547129.1 or YEPF_RS10685.
- Caffeoyl-CoA + Pelargonidin 3,5-di-beta-D-glucoside ⇌ Coenzyme A + proton + Pelargonidin 3-glucoside 5-caffeoylglucoside in the cytosol. hydroxycinnamoyl-CoA:anthocyanidin 3,5-diglucoside 5-O-glucoside-6-O-hydroxycinnamoyltransferase, encoded by YEPF_RS00175.
- Caffeoyl-CoA + Delphinidin 3,5-diglucoside ⇌ Coenzyme A + Delphinidin 3-glucoside 5-caffoyl-glucoside + proton in the cytosol. hydroxycinnamoyl-CoA:anthocyanidin 3,5-diglucoside 5-O-glucoside-6-O-hydroxycinnamoyltransferase, encoded by YEPF_RS00175.
- 4-coumaroyl-CoA(4-) + Pelargonidin 3,5-di-beta-D-glucoside ⇌ Pelargonidin 3-O-beta-D-glucoside 5-O-(6-coumaroyl-beta-D-glucoside) + Coenzyme A in the cytosol. hydroxycinnamoyl-CoA:anthocyanidin 3,5-diglucoside 5-O-glucoside-6-O-hydroxycinnamoyltransferase, encoded by YEPF_RS00175.
- 4-coumaroyl-CoA(4-) + Delphinidin 3,5-diglucoside ⇌ Delphinidin 3-O-beta-D-glucoside 5-O-(6-coumaroyl-beta-D-glucoside) + Coenzyme A in the cytosol. hydroxycinnamoyl-CoA:anthocyanidin 3,5-diglucoside 5-O-glucoside-6-O-hydroxycinnamoyltransferase, encoded by YEPF_RS00175.
- Caffeoyl-CoA + Cyanin ⇌ Cyanidin 3-glucoside 5-caffeoylglucoside + Coenzyme A + proton in the cytosol. hydroxycinnamoyl-CoA:anthocyanidin 3,5-diglucoside 5-O-glucoside-6-O-hydroxycinnamoyltransferase, encoded by YEPF_RS00175.
- 4-coumaroyl-CoA(4-) + Cyanin ⇌ Cyanidin 3-O-beta-D-glucoside 5-O-(6-coumaroyl-beta-D-glucoside) + Coenzyme A in the cytosol. hydroxycinnamoyl-CoA:anthocyanidin 3,5-diglucoside 5-O-glucoside-6-O-hydroxycinnamoyltransferase, encoded by YEPF_RS00175.
- anthranilate + Malonyl-CoA ⇌ Coenzyme A + N-Malonylanthranilate in the cytosol. Malonyl-CoA:anthranilate N-malonyltransferase, encoded by WP_004391708.1 or YEPF_RS08905.
- Nicotinamide adenine dinucleotide + (R)-Mandelate ⇌ Benzoylformate + proton + Nicotinamide adenine dinucleotide - reduced in the cytosol. (R)-mandelate:NAD+ 2-oxidoreductase, encoded by WP_005158505.1 or WP_005178403.1 or YEPF_RS05450.
- O2 + Quercetin ⇌ 2-Protocatechoylphloroglucinolcarboxylate + carbon monoxide in the cytosol. quercetin:oxygen 2,3-oxidoreductase (decyclizing), encoded by WP_005162923.1 or WP_005157444.1.
- Water + Nicotinamide adenine dinucleotide + (R)-(+)-Citronellal ⇌ Citronellate + 2 proton + Nicotinamide adenine dinucleotide - reduced in the cytosol. (R)-(+)-Citronellal:NAD+ Oxidoreductase, encoded by WP_005158505.1 or WP_005178403.1 or YEPF_RS05450.
- Water + Nicotinamide adenine dinucleotide + (S)-3,7-Dimethyloct-6-enal ⇌ Citronellate + 2 proton + Nicotinamide adenine dinucleotide - reduced in the cytosol. (S)-(-)-Citronellal:NAD+ Oxidoreductase, encoded by WP_005178403.1 or WP_005158505.1 or YEPF_RS05450.
- trans-Cinnamate + UDPglucose ⇌ trans-Cinnamoyl beta-D-glucoside + UDP in the cytosol. UDPglucose:trans-cinnamate beta-D-glucosyltransferase, encoded by WP_005162567.1.
- Violaxanthin ⇌ Neoxanthin in the cytosol. violaxanthin-neoxanthin isomerase (epoxide-opening), encoded by WP_005159032.1 or YEPF_RS07655 or YEPF_RS17230.
- 9-cis-Neoxanthin ⇌ 9-cis-Violaxanthin in the cytosol. violaxanthin-neoxanthin isomerase (epoxide-opening), encoded by YEPF_RS07655 or WP_005159032.1 or YEPF_RS17230.

Genes: YEPF_RS08760, WP_005165383.1, YEPF_RS13570, YEPF_RS00175, WP_004391708.1, YEPF_RS08905, WP_005156776.1, YEPF_RS08260, WP_005158505.1, WP_005178403.1, YEPF_RS05450, WP_005162923.1, WP_005157444.1, WP_050547129.1, YEPF_RS10685, WP_005162567.1, WP_005159032.1, YEPF_RS07655, YEPF_RS17230

Subsystem: Flavonoid, isoflavonoid, and polyphenol metabolism